One subsystem of IAI1 (AuReMe/MeneVal), a genome-scale metabolic model of an organism or community that the file does not name: 5 reactions and 5 genes.

1. fused IMP cyclohydrolase; phosphoribosylaminoimidazolecarboxamide formyltransferase
   IMP + H2O <-> 5-formamido-1-(5-phospho-D-ribosyl)-imidazole-4-carboxamide  (cytosol)
   Genes: ECIAI1_4221

2. N5-carboxyaminoimidazole ribonucleotide synthase
   5-amino-1-(5-phospho-β-D-ribosyl)imidazole + ATP + hydrogencarbonate -> 2 H+ + N5-carboxyaminoimidazole ribonucleotide + ADP + phosphate  (cytosol)
   Genes: ECIAI1_0524

3. N5-carboxyaminoimidazole ribonucleotide mutase
   N5-carboxyaminoimidazole ribonucleotide -> 5-amino-1-(5-phospho-D-ribosyl)imidazole-4-carboxylate  (cytosol)
   Genes: ECIAI1_0525

4. phosphoribosylaminoimidazole-succinocarboxamide synthetase
   ATP + L-aspartate + 5-amino-1-(5-phospho-D-ribosyl)imidazole-4-carboxylate -> ADP + phosphate + H+ + 5'-phosphoribosyl-4-(N-succinocarboxamide)-5-aminoimidazole  (cytosol)
   Genes: ECIAI1_2527

5. adenylosuccinate lyase
   5'-phosphoribosyl-4-(N-succinocarboxamide)-5-aminoimidazole <-> 5-amino-1-(5-phospho-D-ribosyl)imidazole-4-carboxamide + fumarate  (cytosol)
   Genes: ECIAI1_1169

Subsystem: inosine-5'-phosphate biosynthesis III